One subsystem of E3M09 (sirno/niche_expansion_data), a genome-scale metabolic model of an organism or community that the file does not name: 14 reactions and 24 genes.
The model file names no subsystems; reactions are grouped by the subsystem or pathway that their identifiers have in BiGG, VMH, KEGG or MetaCyc, so a group may be only a fragment of its pathway.

1. Alcohol dehydrogenase (ethanol, NADP), EC 1.1.1.1, 1.1.1.184, 1.1.1.2
   Ethanol + NADP+ <-> Acetaldehyde + H+ + NADPH  (cytosol)
   Genes: SEED_fig_6666666_304732_peg_1436

2. Enolase, EC 4.2.1.11
   D-Glycerate 2-phosphate <-> H2O + Phosphoenolpyruvate  (cytosol)
   Genes: SEED_fig_6666666_304732_peg_3247

3. Pyruvate kinase, EC 2.7.1.40
   ADP + H+ + Phosphoenolpyruvate -> ATP + Pyruvate  (cytosol)
   Genes: SEED_fig_6666666_304732_peg_1186 or SEED_fig_6666666_304732_peg_3650

4. Pyruvate dehydrogenase, EC 2.3.1.12
   CoA + NAD+ + Pyruvate -> Acetyl-CoA + CO2 + NADH  (cytosol)
   Genes: SEED_fig_6666666_304732_peg_1483 or SEED_fig_6666666_304732_peg_1484 or SEED_fig_6666666_304732_peg_2064 or (SEED_fig_6666666_304732_peg_1483 and SEED_fig_6666666_304732_peg_1484) or (SEED_fig_6666666_304732_peg_1484 and SEED_fig_6666666_304732_peg_1554) or (SEED_fig_6666666_304732_peg_1484 and SEED_fig_6666666_304732_peg_2064) or (SEED_fig_6666666_304732_peg_2211 and SEED_fig_6666666_304732_peg_3347)

5. Glycine-cleavage complex, EC 1.8.1.4
   NAD+ + Dihydrolipolprotein -> H+ + NADH + Lipoylprotein  (cytosol)
   Genes: SEED_fig_6666666_304732_peg_2064 or SEED_fig_6666666_304732_peg_3347

6. Hexokinase (D-glucose:ATP), EC 2.7.1.2
   ATP + D-Glucose -> ADP + D-Glucose 6-phosphate + H+  (cytosol)
   Genes: SEED_fig_6666666_304732_peg_3235 or SEED_fig_6666666_304732_peg_3585

7. Glucose-6-phosphate isomerase, EC 5.3.1.9
   D-Glucose 6-phosphate <-> D-Fructose 6-phosphate  (cytosol)
   Genes: SEED_fig_6666666_304732_peg_3644

8. Phosphofructokinase (ppi-dependent, EC 2.7.1.90
   D-Fructose 6-phosphate + Diphosphate -> D-Fructose 1,6-bisphosphate + H+ + Phosphate  (cytosol)
   Genes: SEED_fig_6666666_304732_peg_511

9. Fructose-bisphosphate aldolase, EC 4.1.2.13
   D-Fructose 1,6-bisphosphate <-> Dihydroxyacetone phosphate + Glyceraldehyde 3-phosphate  (cytosol)
   Genes: SEED_fig_6666666_304732_peg_857

10. Triose-phosphate isomerase, EC 5.3.1.1
   Dihydroxyacetone phosphate <-> Glyceraldehyde 3-phosphate  (cytosol)
   Genes: SEED_fig_6666666_304732_peg_102 or SEED_fig_6666666_304732_peg_858

11. Glyceraldehyde-3-phosphate dehydrogenase, EC 1.2.1.59
   Glyceraldehyde 3-phosphate + NAD+ + Phosphate <-> 3-Phospho-D-glyceroyl phosphate + H+ + NADH  (cytosol)
   Genes: SEED_fig_6666666_304732_peg_3649

12. Phosphoglycerate kinase, EC 2.7.2.3
   3-Phospho-D-glycerate + ATP <-> 3-Phospho-D-glyceroyl phosphate + ADP  (cytosol)
   Genes: SEED_fig_6666666_304732_peg_1746 or SEED_fig_6666666_304732_peg_858

13. Fructose-bisphosphatase, EC 3.1.3.11
   D-Fructose 1,6-bisphosphate + H2O -> D-Fructose 6-phosphate + Phosphate  (cytosol)
   Genes: SEED_fig_6666666_304732_peg_2122 or SEED_fig_6666666_304732_peg_667 or SEED_fig_6666666_304732_peg_856

14. Phosphoglycerate mutase, EC 5.4.2.12
   D-Glycerate 2-phosphate <-> 3-Phospho-D-glycerate  (cytosol)
   Genes: SEED_fig_6666666_304732_peg_2479 or SEED_fig_6666666_304732_peg_3169

Subsystem: Glycolysis / Gluconeogenesis